One subsystem of AGORA2 Enterococcus faecium UAA431, a genome-scale metabolic model of Enterococcus faecium UAA431, version 2.01: 11 reactions and 13 genes.

1. 3-deoxy-D-arabino-heptulosonate 7-phosphate synthetase, EC 4.1.2.15
   D-Erythrose 4-phosphate + H2O + Phosphoenolpyruvate => 2-Dehydro-3-deoxy-D-arabino-heptonate 7-phosphate + phosphate  (cytosol)
   Genes: unknown genes and UIY_RS15135

2. 3-dehydroquinate synthase, EC 4.2.3.4
   2-Dehydro-3-deoxy-D-arabino-heptonate 7-phosphate => 3-Dehydroquinate + phosphate  (cytosol)
   Genes: UIY_RS15140

3. 3-dehydroquinate dehydratase, irreversible, EC 4.2.1.10
   3-Dehydroquinate => 3-Dehydroshikimate + H2O  (cytosol)
   Genes: UIY_RS14490

4. shikimate dehydrogenase, EC 1.1.1.25
   3-Dehydroshikimate + H+ + NADPH <=> NADP+ + Shikimate  (cytosol)
   Genes: UIY_RS08285

5. shikimate kinase, EC 2.7.1.71
   ATP + Shikimate => ADP + H+ + Shikimate 5-phosphate  (cytosol)
   Genes: 1158639.3.2090_1.peg

6. 3-phosphoshikimate 1-carboxyvinyltransferase, EC 2.5.1.19
   Phosphoenolpyruvate + Shikimate 5-phosphate <=> 5-O-(1-Carboxyvinyl)-3-phosphoshikimate + phosphate  (cytosol)
   Genes: 1158639.3.2089_6.peg

7. chorismate synthase, EC 4.2.3.5
   5-O-(1-Carboxyvinyl)-3-phosphoshikimate => chorismate + phosphate  (cytosol)
   Genes: 1158639.3.2087_9.peg

8. chorismate mutase, EC 5.4.99.5
   chorismate => Prephenate  (cytosol)
   Genes: 1158639.3.170_10.peg

9. L-arogenate:2-oxoglutarate aminotransferase, EC 2.6.1.57
   L-Arogenate + Oxaloacetate <=> L-aspartate + Prephenate  (cytosol)
   Genes: 1158639.3.1021_21.peg or 1158639.3.1170_21.peg or 1158639.3.1348_21.peg or 1158639.3.1514_21.peg

10. prephenate dehydratase, EC 4.2.1.51
   H+ + Prephenate => CO2 + H2O + keto-phenylpyruvate  (cytosol)
   Genes: 1158639.3.2091_13.peg

11. Phenylalanine Transaminase, EC 2.6.1.1, 2.6.1.42, 2.6.1.5, 2.6.1.57, 2.6.1.58, 2.6.1.9
   2-Oxoglutarate + L-phenylalanine <=> L-glutamate + keto-phenylpyruvate  (cytosol)
   Genes: 1158639.3.1021_21.peg or 1158639.3.1170_21.peg or 1158639.3.1348_21.peg or 1158639.3.1514_21.peg

Genes: 1158639.3.170_10.peg, 1158639.3.2087_9.peg, UIY_RS15135, UIY_RS15140, UIY_RS14490, 1158639.3.1021_21.peg, 1158639.3.1170_21.peg, 1158639.3.1348_21.peg, 1158639.3.1514_21.peg, 1158639.3.2091_13.peg, 1158639.3.2089_6.peg, UIY_RS08285, 1158639.3.2090_1.peg

Subsystem: Phenylalanine metabolism